One subsystem of Generated by homology with MetaCyc database (JunGeng/Microbiota-D3), a genome-scale metabolic model of Ruminococcus bromii: 3 reactions and 3 genes.

1. UDP-acetamido-4-amino-6-deoxygalactopyranose transferase;undecaprenyl-phosphate 2-acetamido-4-amino-2,4,6-trideoxy-alpha-D-galactose phosphotransferase
   UDP-2-acetamido-4-amino-2,4,6-trideoxy-alpha-D-galactose + di-trans,octa-cis-undecaprenyl phosphate -> 2-acetamido-4-amino-2,4,6-trideoxy-alpha-D-galactosyl-diphospho-ditrans,octacis-undecaprenol + UMP  (system)
   Genes: WP_092977566.1
   Evidence: PMID 23458065

2. UDP-acetamido-4-amino-6-deoxygalactopyranose transaminase;UDP-2-acetamido-2,6-dideoxy-alpha-D-xylo-hex-4-ulose aminotransferase, EC 2.6.1.92
   2-oxoglutarate + UDP-2-acetamido-4-amino-2,4,6-trideoxy-alpha-D-galactose <-> UDP-2-acetamido-2,6-dideoxy-alpha-D-xylo-hex-4-ulose + L-glutamate  (system)
   Genes: WP_092976292.1
   Evidence: PMID 23458065

3. UDP-N-acetylglucosamine 4,6-dehydratase (configuration-retaining);UDP-N-acetylglucosamine C-6 dehydratase, EC 4.2.1.135
   UDP-N-acetyl-alpha-D-glucosamine -> UDP-2-acetamido-2,6-dideoxy-alpha-D-xylo-hex-4-ulose + H2O  (system)
   Genes: WP_092976201.1
   Evidence: PMID 6286454, 16286454, 21506607

Subsystem: 2-acetamido-4-amino-2,4,6-trideoxy-alpha-D-galactosyl-diphospho-ditrans,octacis-undecaprenol biosynthesis